Path2Models BMID000000142481: Arachidonic acid metabolism
Organism: Listeria monocytogenes N53-1
2 reactions and 1 gene.
The model assigns no subsystems; reactions are grouped by the KEGG pathway of their KEGG reaction, so a group may be only a fragment of its pathway. Arrows are two-way because the pipeline did not curate directions.

1. Glutathione: 15-HPETE oxidoreductase (MNXR17089_i), EC 1.11.1.9
   15(S)-HPETE(1-) + 2 glutathione <-> glutathione disulfide(2-) + H2O + 15(S)-HETE(1-)  (intracellular)
   Genes: BN419_1193

2. Glutathione: 5-HPETE oxidoreductase (MNXR60350_i), EC 1.11.1.9
   2 glutathione + 5(S)-HPTE <-> glutathione disulfide(2-) + H2O + 5-hydroxy-6E,8Z,11Z,14Z-icosatetraenoate  (intracellular)
   Genes: BN419_1193